One subsystem of AGORA2 Bifidobacterium breve MCC 1114, a genome-scale metabolic model of Bifidobacterium breve MCC 1114, version 2.01: 11 reactions and 10 genes.

1. adenylsuccinate lyase, EC 4.3.2.2
   N6-(1,2-Dicarboxyethyl)-AMP <=> AMP + Fumarate  (cytosol)
   Genes: BBM1114_RS06095
   Rhea 16856; KEGG R01083; MetaNetX MNXR95493

2. adenylosuccinate lyase, EC 4.3.2.2
   (S)-2-[5-Amino-1-(5-phospho-D-ribosyl)imidazole-4-carboxamido]succinate <=> 5-Amino-1-(5-Phospho-D-ribosyl)imidazole-4-carboxamide + Fumarate  (cytosol)
   Genes: BBM1114_RS06095
   MetaNetX MNXR95494

3. Phosphoribosylaminoimidazolecarboxamide Formyltransferase, EC 2.1.2.3
   10-Formyltetrahydrofolate + 5-Amino-1-(5-Phospho-D-ribosyl)imidazole-4-carboxamide <=> 5-Formamido-1-(5-phospho-D-ribosyl)imidazole-4-carboxamide + 5,6,7,8-Tetrahydrofolate  (cytosol)
   Genes: BBM1114_RS08970 and BBM1114_RS08970
   Rhea 22195; KEGG R04560; MetaNetX MNXR95639

4. IMP Cyclohydrolase, EC 2.1.2.3, 3.5.4.10
   Water + IMP <=> 5-Formamido-1-(5-phospho-D-ribosyl)imidazole-4-carboxamide  (cytosol)
   Genes: BBM1114_RS08970 and BBM1114_RS08970
   Rhea 18448; KEGG R01127; MetaNetX MNXR100783

5. Glutamine Phosphoribosyldiphosphate Amidotransferase, EC 2.4.2.14
   L-glutamine + Water + 5-Phospho-alpha-D-ribose 1-diphosphate => L-glutamate + Diphosphate + 5-Phospho-beta-D-ribosylamine  (cytosol)
   Genes: BBM1114_RS03310
   Rhea 14908; KEGG R01072; MetaNetX MNXR100287

6. phosphoribosylglycinamide synthetase, EC 6.3.4.13
   ATP + Glycine + 5-Phospho-beta-D-ribosylamine => ADP + N1-(5-Phospho-D-ribosyl)glycinamide + proton + hydrogenphosphate  (cytosol)
   Genes: BBM1114_RS03300
   MetaNetX MNXR69784

7. GAR transformylase-T, EC 2.1.2.-
   ATP + Formate + N1-(5-Phospho-D-ribosyl)glycinamide => ADP + N2-Formyl-N1-(5-phospho-D-ribosyl)glycinamide + proton + hydrogenphosphate  (cytosol)
   Genes: BBM1114_RS03395
   MetaNetX MNXR2552

8. Phosphoribosylformylglycinamidine Synthase, EC 6.3.5.3
   ATP + N2-Formyl-N1-(5-phospho-D-ribosyl)glycinamide + L-glutamine + Water => ADP + 2-(Formamido)-N1-(5-phospho-D-ribosyl)acetamidine + L-glutamate + proton + hydrogenphosphate  (cytosol)
   Genes: unknown gene and BBM1114_RS03385 and BBM1114_RS03385
   MetaNetX MNXR103165

9. phosphoribosylaminoimidazole synthase, EC 6.3.3.1
   ATP + 2-(Formamido)-N1-(5-phospho-D-ribosyl)acetamidine => ADP + 5-amino-1-(5-phospho-D-ribosyl)imidazole + 2 proton + hydrogenphosphate  (cytosol)
   Genes: BBM1114_RS03305
   MetaNetX MNXR103157

10. Phosphoribosylaminoimidazole carboxylase, EC 4.1.1.21
   5-amino-1-(5-phospho-D-ribosyl)imidazole + ATP + Bicarbonate => 5-amino-1-(5-phospho-D-ribosyl)imidazole-4-carboxylate + ADP + proton + hydrogenphosphate  (cytosol)
   Genes: BBM1114_RS03270 and BBM1114_RS03275
   MetaNetX MNXR79878

11. phosphoribosylaminoimidazolesuccinocarboxamide synthase, EC 6.3.2.6
   5-amino-1-(5-phospho-D-ribosyl)imidazole-4-carboxylate + L-aspartate + ATP => (S)-2-[5-Amino-1-(5-phospho-D-ribosyl)imidazole-4-carboxamido]succinate + ADP + proton + hydrogenphosphate  (cytosol)
   Genes: BBM1114_RS03390
   MetaNetX MNXR103158

Subsystem: Purine synthesis